One subsystem of AGORA2 Enterococcus faecium EnGen0319, a genome-scale metabolic model of Enterococcus faecium EnGen0319, version 2.01: 4 reactions and 12 genes.

reaction | equation | compartment | EC | gene rule | PMID
Aminobutyraldehyde Dehydrogenase | 4-Aminobutanal + H2O + NAD+ => 4-Aminobutanoate + 2 H+ + NADH | cytosol | 1.2.1.-, 1.2.1.19, 1.2.1.3 | UKK_RS06305 or E6A31_RS02070 | -
Aspartate 1-Decarboxylase | L-aspartate + H+ => beta-alanine + CO2 | cytosol | 4.1.1.11, 4.1.1.15 | 1158649.3.2803.peg | -
N-(D-1-carboxyethyl)-beta-alanine:NAD+ oxidoreductase(beta-alanine-forming) | beta-Alanopine + H2O + NAD+ <=> beta-alanine + H+ + NADH + Pyruvate | cytosol | - | E6A31_RS08025 or UKK_RS15100 or UKK_RS16560 or E6A31_RS08325 or UKK_RS15405 or WP_002288392.1 or UKK_RS18245 | -
N-Acetyl-beta-alanine amidohydrolase | H2O + N-Acetyl-beta-alanine <=> Acetate + beta-alanine | cytosol | - | nagA or UKK_RS17965 | -

Genes: UKK_RS06305, E6A31_RS02070, 1158649.3.2803.peg, E6A31_RS08025, UKK_RS15100, UKK_RS16560, E6A31_RS08325, UKK_RS15405, WP_002288392.1, UKK_RS18245, nagA, UKK_RS17965

Subsystem: Beta-alanine metabolism